Organism: Saccharomyces cerevisiae
Category: Metabolite Pathway / Metabolic

## Reactions
1. Hydrogen Ion + Glycerone phosphate + NADPH => NADP + Glycerol 3-phosphate
2. (2E)-Hexadecenoyl-CoA + Glycerol 3-phosphate => Coenzyme A + 1-palmitoylglycerol 3-phosphate; catalysed by Glycerol-3-phosphate O-acyltransferase (GPT2, SCT1)
3. Palmityl-CoA + 1-palmitoylglycerol 3-phosphate => Coenzyme A + PA(10:0/12:0); catalysed by oleoyl-CoA: lysophosphatidate acyltransferase (LOA1, ALE1, TGL4, SLC1, TGL5)
4. Transport: PA(10:0/12:0) [Endoplasmic Reticulum] => PA(10:0/12:0) [Mitochondrial Outer Membrane]; transporter: ERMES COMPLEX (MMM1, MDM12, MDM10, MDM34)
5. Transport: PA(10:0/12:0) [Mitochondrial Outer Membrane] => PA(10:0/12:0) [Inner Membrane]; transporter: Ups1/Mdm35p heterodimer (UPS1, MDM35)
6. PA(10:0/12:0) + Cytidine triphosphate + Hydrogen Ion => CDP-DG(10:0/12:0) + Pyrophosphate; catalysed by Phosphatidate cytidylyltransferase (CDS1, TAM41); EC 2.7.7.41
7. CDP-DG(10:0/12:0) + Glycerol 3-phosphate => Cytidine monophosphate + PGP(16:0/16:0) + Hydrogen Ion; catalysed by CDP-diacylglycerol--glycerol-3-phosphate 3-phosphatidyltransferase (PGS1); EC 2.7.8.5
8. Water + PGP(16:0/16:0) => PG(16:0/16:0) + Phosphate; catalysed by Phosphatidylglycerophosphatase GEP4, mitochondrial (GEP4); EC 3.1.3.27
9. PG(16:0/16:0) + CDP-DG(23:1(9Z)/27:1(11Z)) => Cytidine monophosphate + CL(10:0/12:0/23:1(9Z)/27:1(11Z)) + Hydrogen Ion; catalysed by Cardiolipin synthase (CMP-forming) (CRD1); EC 2.7.8.41
10. CL(10:0/12:0/23:1(9Z)/27:1(11Z)) => CL(10:0/12:0/23:1(9Z)/27:1(11Z)) (the change is not specified)
11. CL(10:0/12:0/23:1(9Z)/27:1(11Z)) => 1-MLCL(0:0/10:0/12:0/23:1(9Z)); catalysed by lipase Cldp1 (CENPK1137D_3078)
12. 1-MLCL(0:0/10:0/12:0/23:1(9Z)) => 2-MLCL(10:0/12:0/23:1(9Z)/0:0)
13. 2-MLCL(10:0/12:0/23:1(9Z)/0:0) => 2-MLCL(10:0/12:0/23:1(9Z)/0:0) (the change is not specified)
14. 2-MLCL(10:0/12:0/23:1(9Z)/0:0) => CL(10:0/12:0/23:1(9Z)/27:1(11Z)); catalysed by transacylase Taz1p (CENPK1137D_1833)

## Proteins
Glycerol-3-phosphate O-acyltransferase 2 (GPT2, P36148); Glycerol-3-phosphate O-acyltransferase 1 (SCT1, P32784); acyl-CoA:lyso-phospholipid acyltransferase (ALE1, Q08548); Probable 1-acyl-sn-glycerol-3-phosphate acyltransferase (SLC1, P33333); Lipase 4 (TGL4, P36165); Lysophosphatidic acid:oleoyl-CoA acyltransferase 1 (LOA1, Q06508); Lipase 5 (TGL5, Q12043); CDP-diacylglycerol--glycerol-3-phosphate 3-phosphatidyltransferase (PGS1, P25578); Phosphatidate cytidylyltransferase, mitochondrial (TAM41, P53230); Phosphatidylglycerophosphatase GEP4, mitochondrial (GEP4, P38812); Protein UPS1, mitochondrial (UPS1, Q05776); Mitochondrial distribution and morphology protein 34 (MDM34, P53083); Phosphatidate cytidylyltransferase (CDS1, P38221); Mitochondrial distribution and morphology protein 35 (MDM35, O60200); Maintenance of mitochondrial morphology protein 1 (MMM1, P41800); Mitochondrial distribution and morphology protein 10 (MDM10, P18409); Mitochondrial distribution and morphology protein 12 (MDM12, Q92328); Cardiolipin synthase (CMP-forming) (CRD1, Q07560); lipase Cldp1 (CENPK1137D_3078, N1P9W4); transacylase Taz1p (CENPK1137D_1833, N1NWI7)

## Metabolites
(2E)-Hexadecenoyl-CoA; 1-MLCL(0:0/10:0/12:0/23:1(9Z)); 1-palmitoylglycerol 3-phosphate; 2-MLCL(10:0/12:0/23:1(9Z)/0:0); CDP-DG(10:0/12:0); CDP-DG(23:1(9Z)/27:1(11Z)); CL(10:0/12:0/23:1(9Z)/27:1(11Z)); Coenzyme A; Cytidine monophosphate; Cytidine triphosphate; Glycerol 3-phosphate; Glycerone phosphate; Hydrogen Ion; NADP; NADPH; PA(10:0/12:0); PG(16:0/16:0); PGP(16:0/16:0); Palmityl-CoA; Phosphate; Pyrophosphate; Water

## Description
The biosynthesis of cardiolipin (CL) begins in the endoplasmic reticulum. Glycerone phosphate interacts with an NADPH resulting in the release of NADP and glycerol 3-phosphate. Glycerol 3-phosphate reacts with glycerol-3-phosphate O-acyltransferase resulting in the release of 1-acyl-sn-glycerol 3-phosphate (lysophosphatidic acid or LysoPA). The resulting compound reacts with an acyl-CoA via lysophosphatidate acyltransferase, resulting in the release of a phosphatidic acid (PA or 1,2-diacyl-sn-glycerol 3-phosphate). Phosphatidic acid is transported to the mitochondrial outer membrane. Once in, it gets transported into the mitochondrial inner membrane. The phosphatidic acid reacts with cytidine triphosphate through a phosphatidate cytidyltransferase resulting in the release of a CDP-diacylglycerol (CDP-DG). The resulting compound reacts with a glycerol 3-phosphate through a CDP-diacylglycerol-glycerol-3-phosphate 3-phosphatidyltransferase resulting in the release of cytidine monophosphate and phosphatidylglycerophosphate (PGP). PGP reacts with phosphatidylglycerophosphatase GEP4 resulting in the release of phosphatidylglycerol (PG). PG reacts with a CDP-DG through a cardiolipin synthase resulting in the release of CL and cytidine monophosphate. Cardiolipin remodelling begins with the removal of an acyl chain to form 1-monolysocardiolipin (1-MLCL) via the lipase Cld1p. This is followed by the enzyme Taz1p transferring an acyl chain from a phospholipid (e.g. phosphatidylcholine) to reform cardiolipin.

## References
PMID 8196651, PMID 7961476, PMID 15210723, PMID 7476212, PMID 8789261, PMID 9169874, PMID 11544256, PMID 8196765, PMID 24374639, PMID 7608137, PMID 1332308, PMID 8972579, PMID 8203164

Pathway: Cardiolipin Biosynthesis CL(10:0/12:0/23:1(9Z)/27:1(11Z)) (SMP0003192, PW003990)